Lactobacillus parabuchneri strain FAM21823 (Tjmoutinho/Lactobacillus): Thiamine metabolism
Organism: Lentilactobacillus parabuchneri
6 reactions and 7 genes.
The model file names no subsystems; reactions are grouped by the subsystem or pathway that their identifiers have in BiGG, VMH, KEGG or MetaCyc, so a group may be only a fragment of its pathway.

1. ATP:4-amino-5-hydroxymethyl-2-methylpyrimidine 5-phosphotransferase (rxn02484_c), EC 2.7.1.49
   ATP + Toxopyrimidine <-> ADP + H+ + 4-Amino-5-phosphomethyl-2-methylpyrimidine  (cytosol)
   Genes: 152331_._17_._peg_._1379 or 152331_._17_._peg_._461

2. ATP:4-amino-2-methyl-5-phosphomethylpyrimidine phosphotransferase (rxn03108_c), EC 2.7.4.7
   ATP + H+ + 4-Amino-5-phosphomethyl-2-methylpyrimidine <-> ADP + 4-Amino-2-methyl-5-diphosphomethylpyrimidine  (cytosol)
   Genes: 152331_._17_._peg_._1379 or 152331_._17_._peg_._461

3. 2-methyl-4-amino-5-hydroxymethylpyrimidine-diphosphate:4-methyl-5-(2-phosphoethyl)-thiazole 2-methyl-4-aminopyridine-5-methenyltransferase (rxn02305_c), EC 2.5.1.3
   4-Methyl-5--2-phosphoethyl-thiazole + 4-Amino-2-methyl-5-diphosphomethylpyrimidine <-> PPi + Thiamine phosphate  (cytosol)
   Genes: 152331_._17_._peg_._1240 or 152331_._17_._peg_._460

4. ATP:thiamin-phosphate phosphotransferase (rxn00438_c), EC 2.7.4.16
   ATP + H+ + Thiamine phosphate <-> ADP + TPP  (cytosol)
   Genes: 152331_._17_._peg_._2358

5. ATP:thiamine diphosphotransferase (rxn00440_c), EC 2.7.6.2
   ATP + Thiamin <-> AMP + TPP + H+  (cytosol)
   Genes: 152331_._17_._peg_._2291

6. ATP:4-methyl-5-(2-hydroxyethyl)-thiazole 2-phosphotransferase (rxn03075_c), EC 2.7.1.50
   ATP + 4-Methyl-5--2-hydroxyethyl-thiazole <-> ADP + H+ + 4-Methyl-5--2-phosphoethyl-thiazole  (cytosol)
   Genes: 152331_._17_._peg_._462